One subsystem of Generated by homology with MetaCyc database (JunGeng/Microbiota-D3), a genome-scale metabolic model of Alistipes shahii WAL 8301: 5 reactions and 5 genes.

1. inosine monophosphate cyclohydrolase;IMP cyclohydrolase, EC 3.5.4.10
   IMP + H2O <=> 5-formamido-1-(5-phospho-D-ribosyl)-imidazole-4-carboxamide  (system)
   Genes: purH

2. phosphoribosylaminoimidazolecarboxamide formyltransferase;AICAR transformylase;aminoimidazole carboxamide ribonucleotide formyltransferase, EC 2.1.2.3
   5-amino-1-(5-phospho-D-ribosyl)imidazole-4-carboxamide + FORMYL-THF-GLU-N <=> 5-formamido-1-(5-phospho-D-ribosyl)-imidazole-4-carboxamide + H4PteGlun  (system)
   Genes: purH

3. phosphoribosylaminoimidazole carboxylase, EC 4.1.1.21
   5-amino-1-(5-phospho-D-ribosyl)imidazole-4-carboxylate + 2 H+ <=> 5-amino-1-(5-phospho-beta-D-ribosyl)imidazole + CO2  (system)
   Genes: purK or purE

4. phosphoribosylaminoimidazole-succinocarboxamide synthase;phosphoribosylamidoimidazole-succinocarboxamide synthetase, EC 6.3.2.6
   ATP + L-aspartate + 5-amino-1-(5-phospho-D-ribosyl)imidazole-4-carboxylate => ADP + 5'-phosphoribosyl-4-(N-succinocarboxamide)-5-aminoimidazole + H+ + phosphate  (system)
   Genes: purC

5. adenylosuccinate lyase;SAICAR lyase;5'-phosphoribosyl-4-(N-succinocarboxamide)-5-aminoimidazole lyase, EC 4.3.2.2
   5'-phosphoribosyl-4-(N-succinocarboxamide)-5-aminoimidazole <=> 5-amino-1-(5-phospho-D-ribosyl)imidazole-4-carboxamide + fumarate  (system)
   Genes: purB

Subsystem: inosine-5'-phosphate biosynthesis II